# Biosynthesis of cofactors - Metabacillus dongyingensis (part 1 of 2)
KEGG pathway mdg01240
Organism: Metabacillus dongyingensis (Prokaryotes > Bacteria > Bacilli > Metabacillus)
The steps and any description are KEGG's general ones. This genome's genes are matched to them by orthology.
Class: Pathway map

Riboflavin biosynthesis, plants and bacteria, GTP => riboflavin/FMN/FAD (module M00125, complete in this genome):
Step 1: GTP => 2,5-Diamino-6-(5-phospho-D-ribosylamino)pyrimidin-4(3H)-one. GTP + 4 H2O <=> Formate + 2,5-Diamino-6-(5-phospho-D-ribosylamino)pyrimidin-4(3H)-one + 2 Orthophosphate (R00425, EC 3.5.4.25). Catalysed by 3,4-dihydroxy 2-butanone 4-phosphate synthase / GTP cyclohydrolase II: K8L98_16810.
Step 2: 2,5-Diamino-6-(5-phospho-D-ribosylamino)pyrimidin-4(3H)-one => 5-Amino-6-(5'-phosphoribosylamino)uracil. 2,5-Diamino-6-(5-phospho-D-ribosylamino)pyrimidin-4(3H)-one + H2O <=> 5-Amino-6-(5'-phosphoribosylamino)uracil + Ammonia (R03459, EC 3.5.4.26). Catalysed by diaminohydroxyphosphoribosylaminopyrimidine deaminase / 5-amino-6-(5-phosphoribosylamino)uracil reductase: ribD (K8L98_16820).
Step 3: 5-Amino-6-(5'-phosphoribosylamino)uracil => 5-Amino-6-(5'-phospho-D-ribitylamino)uracil. 5-Amino-6-(5'-phospho-D-ribitylamino)uracil + NADP+ <=> 5-Amino-6-(5'-phosphoribosylamino)uracil + NADPH + H+ (R03458, EC 1.1.1.193). Catalysed by diaminohydroxyphosphoribosylaminopyrimidine deaminase / 5-amino-6-(5-phosphoribosylamino)uracil reductase: ribD.
Step 4: 5-Amino-6-(5'-phospho-D-ribitylamino)uracil => 5-Amino-6-(1-D-ribitylamino)uracil. 5-Amino-6-(5'-phospho-D-ribitylamino)uracil + H2O <=> 5-Amino-6-(1-D-ribitylamino)uracil + Orthophosphate (R07280, EC 3.1.3.104). Catalysed by 5-amino-6-(5-phospho-D-ribitylamino)uracil phosphatase: K8L98_04830, K8L98_05730.
Step 5: New starting compound: D-Ribulose 5-phosphate => L-3,4-Dihydroxybutan-2-one 4-phosphate. D-Ribulose 5-phosphate <=> L-3,4-Dihydroxybutan-2-one 4-phosphate + Formate (R07281, EC 4.1.99.12). Catalysed by 3,4-dihydroxy 2-butanone 4-phosphate synthase / GTP cyclohydrolase II: K8L98_16810.
Step 6: 5-Amino-6-(1-D-ribitylamino)uracil + L-3,4-Dihydroxybutan-2-one 4-phosphate => 6,7-Dimethyl-8-(D-ribityl)lumazine. 5-Amino-6-(1-D-ribitylamino)uracil + L-3,4-Dihydroxybutan-2-one 4-phosphate <=> 6,7-Dimethyl-8-(D-ribityl)lumazine + 2 H2O + Orthophosphate (R04457, EC 2.5.1.78). Catalysed by 6,7-dimethyl-8-ribityllumazine synthase: ribE (K8L98_16805).
Step 7: 6,7-Dimethyl-8-(D-ribityl)lumazine => Riboflavin. 2 6,7-Dimethyl-8-(D-ribityl)lumazine <=> Riboflavin + 5-Amino-6-(1-D-ribitylamino)uracil (R00066, EC 2.5.1.9). Catalysed by riboflavin synthase: ribE (K8L98_16815).
Step 8: Riboflavin => FMN. ATP + Riboflavin <=> ADP + FMN (R00549, EC 2.7.1.26). Catalysed by riboflavin kinase / FMN adenylyltransferase: ribF (K8L98_11225).
Step 9: FMN => FAD. ATP + FMN <=> Diphosphate + FAD (R00161, EC 2.7.7.2). Catalysed by riboflavin kinase / FMN adenylyltransferase: ribF.

Menaquinone biosynthesis, chorismate (+ polyprenyl-PP) => menaquinol (module M00116, complete in this genome):
Step 1: Chorismate <=> Isochorismate (R01717, EC 5.4.4.2). Catalysed by menaquinone-specific isochorismate synthase: K8L98_19950.
Step 2: Isochorismate => 2-Succinyl-5-enolpyruvyl-6-hydroxy-3-cyclohexene-1-carboxylate. Isochorismate + 2-Oxoglutarate <=> 2-Succinyl-5-enolpyruvyl-6-hydroxy-3-cyclohexene-1-carboxylate + CO2 (R08165, EC 2.2.1.9). Catalysed by 2-succinyl-5-enolpyruvyl-6-hydroxy-3-cyclohexene-1-carboxylate synthase: menD (K8L98_19945).
Step 3: 2-Succinyl-5-enolpyruvyl-6-hydroxy-3-cyclohexene-1-carboxylate => (1R,6R)-6-Hydroxy-2-succinylcyclohexa-2,4-diene-1-carboxylate. 2-Succinyl-5-enolpyruvyl-6-hydroxy-3-cyclohexene-1-carboxylate <=> (1R,6R)-6-Hydroxy-2-succinylcyclohexa-2,4-diene-1-carboxylate + Pyruvate (R08166, EC 4.2.99.20). Catalysed by 2-succinyl-6-hydroxy-2,4-cyclohexadiene-1-carboxylate synthase: menH (K8L98_19940).
Step 4: (1R,6R)-6-Hydroxy-2-succinylcyclohexa-2,4-diene-1-carboxylate => 2-Succinylbenzoate. 2-Succinylbenzoate + H2O <=> (1R,6R)-6-Hydroxy-2-succinylcyclohexa-2,4-diene-1-carboxylate (R04031, EC 4.2.1.113). Catalysed by o-succinylbenzoate synthase: menC (K8L98_19925), menC (K8L98_20475).
Step 5: 2-Succinylbenzoate => 2-Succinylbenzoyl-CoA. ATP + 2-Succinylbenzoate + CoA <=> AMP + Diphosphate + 2-Succinylbenzoyl-CoA (R04030, EC 6.2.1.26). Catalysed by o-succinylbenzoate---CoA ligase: K8L98_19930.
Step 6: 2-Succinylbenzoyl-CoA => 1,4-Dihydroxy-2-naphthoyl-CoA. 2-Succinylbenzoyl-CoA <=> 1,4-Dihydroxy-2-naphthoyl-CoA + H2O (R07263, EC 4.1.3.36). Catalysed by naphthoate synthase: menB (K8L98_19935).
Step 7: 1,4-Dihydroxy-2-naphthoyl-CoA => 1,4-Dihydroxy-2-naphthoate. 1,4-Dihydroxy-2-naphthoyl-CoA + H2O <=> 1,4-Dihydroxy-2-naphthoate + CoA (R07262, EC 3.1.2.28). Catalysed by 1,4-dihydroxy-2-naphthoyl-CoA hydrolase: K8L98_21125.
Step 8: 1,4-Dihydroxy-2-naphthoate + all-trans-Polyprenyl diphosphate => Demethylmenaquinol. all-trans-Polyprenyl diphosphate + 1,4-Dihydroxy-2-naphthoate <=> Demethylmenaquinol + Diphosphate + CO2 (R10757, EC 2.5.1.74). Catalysed by 1,4-dihydroxy-2-naphthoate polyprenyltransferase: K8L98_19955.
Step 9: Demethylmenaquinol => Menaquinol. Demethylmenaquinol + S-Adenosyl-L-methionine <=> Menaquinol + S-Adenosyl-L-homocysteine (R09736, EC 2.1.1.163). Catalysed by demethylmenaquinone methyltransferase / 2-methoxy-6-polyprenyl-1,4-benzoquinol methylase: K8L98_16495.

Heme biosynthesis, bacteria, glutamyl-tRNA => coproporphyrin III => heme (module M00926, complete in this genome):
Step 1: L-Glutamyl-tRNA(Glu) => (S)-4-Amino-5-oxopentanoate. L-Glutamyl-tRNA(Glu) + NADPH + H+ <=> (S)-4-Amino-5-oxopentanoate + tRNA(Glu) + NADP+ (R04109, EC 1.2.1.70). Catalysed by glutamyl-tRNA reductase: hemA (K8L98_18605).
Step 2: (S)-4-Amino-5-oxopentanoate => 5-Aminolevulinate. 5-Aminolevulinate <=> (S)-4-Amino-5-oxopentanoate (R02272, EC 5.4.3.8). Catalysed by glutamate-1-semialdehyde 2,1-aminomutase: K8L98_03500, hemL (K8L98_18580).
Step 3: 5-Aminolevulinate => Porphobilinogen. 2 5-Aminolevulinate <=> Porphobilinogen + 2 H2O (R00036, EC 4.2.1.24). Catalysed by porphobilinogen synthase: hemB (K8L98_18585).
Step 4: Porphobilinogen => Hydroxymethylbilane. 4 Porphobilinogen + H2O <=> Hydroxymethylbilane + 4 Ammonia (R00084, EC 2.5.1.61). Catalysed by hydroxymethylbilane synthase: hemC (K8L98_18595).
Step 5: Hydroxymethylbilane => Uroporphyrinogen III. Hydroxymethylbilane <=> Uroporphyrinogen III + H2O (R03165, EC 4.2.1.75). Catalysed by uroporphyrinogen-III synthase: K8L98_07285, K8L98_18590.
Step 6: Uroporphyrinogen III => Coproporphyrinogen III. Uroporphyrinogen III <=> Coproporphyrinogen III + 4 CO2 (R03197, EC 4.1.1.37). Catalysed by uroporphyrinogen decarboxylase: hemE (K8L98_05095).
Step 7: Coproporphyrinogen III => Coproporphyrin III. Coproporphyrinogen III + 3 Oxygen <=> Coproporphyrin III + 3 Hydrogen peroxide (R04178, EC 1.3.3.15). Catalysed by protoporphyrinogen/coproporphyrinogen III oxidase: hemY (K8L98_05105).
Step 8: Coproporphyrin III => Fe-coproporphyrin III. Fe-coproporphyrin III + 2 H+ <=> Coproporphyrin III + Fe2+ (R11329, EC 4.99.1.9). Catalysed by protoporphyrin/coproporphyrin ferrochelatase: hemH (K8L98_05100).
Step 9: Fe-coproporphyrin III => Heme. Fe-coproporphyrin III + 2 Hydrogen peroxide <=> Heme + 2 CO2 + 4 H2O (R11522, EC 1.3.98.5). Catalysed by hydrogen peroxide-dependent heme synthase: K8L98_24060.

Thiamine biosynthesis, prokaryotes, AIR (+ DXP/glycine) => TMP/TPP (module M00895, complete in this genome):
Step 1: Sulfur-carrier protein => Adenylyl-[sulfur-carrier protein]. Sulfur-carrier protein + ATP <=> Adenylyl-[sulfur-carrier protein] + Diphosphate (R07459, EC 2.7.7.73). Catalysed by sulfur carrier protein ThiS adenylyltransferase: K8L98_06040.
Step 2: Adenylyl-[sulfur-carrier protein] => Thiocarboxy-[sulfur-carrier protein]. [Enzyme]-S-sulfanylcysteine + Adenylyl-[sulfur-carrier protein] + Reduced acceptor <=> AMP + Thiocarboxy-[sulfur-carrier protein] + [Enzyme]-cysteine + Acceptor (R07461, EC 2.8.1.4). Catalysed by tRNA uracil 4-sulfurtransferase: thiI (K8L98_19235).
Step 3: New starting compound: Glycine => Iminoglycine. Glycine + Oxygen <=> Iminoglycine + Hydrogen peroxide (R07463, EC 1.4.3.19). Catalysed by glycine oxidase: thiO (K8L98_06025).
Step 4: 1-Deoxy-D-xylulose 5-phosphate + Iminoglycine + Thiocarboxy-[sulfur-carrier protein] => 2-[(2R,5Z)-2-Carboxy-4-methylthiazol-5(2H)-ylidene]ethyl phosphate. 1-Deoxy-D-xylulose 5-phosphate + Iminoglycine + Thiocarboxy-[sulfur-carrier protein] <=> 2-[(2R,5Z)-2-Carboxy-4-methylthiazol-5(2H)-ylidene]ethyl phosphate + Sulfur-carrier protein + 2 H2O (R10247, EC 2.8.1.10). Catalysed by thiazole synthase: K8L98_06035.
Step 5: 2-[(2R,5Z)-2-Carboxy-4-methylthiazol-5(2H)-ylidene]ethyl phosphate <=> 2-(2-Carboxy-4-methylthiazol-5-yl)ethyl phosphate (R09977, EC 5.3.99.10). Catalysed by thiazole tautomerase (transcriptional regulator TenI): tenI (K8L98_06020).
Step 6: New starting compound: Aminoimidazole ribotide => 4-Amino-2-methyl-5-(phosphooxymethyl)pyrimidine. Aminoimidazole ribotide + S-Adenosyl-L-methionine <=> 4-Amino-2-methyl-5-(phosphooxymethyl)pyrimidine + 5'-Deoxyadenosine + L-Methionine + Formate + CO (R03472, EC 4.1.99.17). Catalysed by phosphomethylpyrimidine synthase: thiC (K8L98_22200).
Step 7: 4-Amino-2-methyl-5-(phosphooxymethyl)pyrimidine => 4-Amino-5-hydroxymethyl-2-methylpyrimidine diphosphate. ATP + 4-Amino-2-methyl-5-(phosphooxymethyl)pyrimidine <=> ADP + 4-Amino-5-hydroxymethyl-2-methylpyrimidine diphosphate (R04509, EC 2.7.4.7). Catalysed by hydroxymethylpyrimidine/phosphomethylpyrimidine kinase: thiD (K8L98_13600).
Step 8: 4-Amino-5-hydroxymethyl-2-methylpyrimidine diphosphate + 2-(2-Carboxy-4-methylthiazol-5-yl)ethyl phosphate => Thiamin monophosphate. 4-Amino-5-hydroxymethyl-2-methylpyrimidine diphosphate + 2-(2-Carboxy-4-methylthiazol-5-yl)ethyl phosphate <=> Thiamin monophosphate + Diphosphate + CO2 (R10712, EC 2.5.1.3). Catalysed by thiamine-phosphate pyrophosphorylase: thiE (K8L98_13595).
Step 9: Thiamin monophosphate => Thiamin diphosphate. ATP + Thiamin monophosphate <=> ADP + Thiamin diphosphate (R00617, EC 2.7.4.16). Catalysed by thiamine-monophosphate kinase: K8L98_01510.

Siroheme biosynthesis, glutamyl-tRNA => siroheme (module M00846, complete in this genome):
Step 1: L-Glutamyl-tRNA(Glu) => (S)-4-Amino-5-oxopentanoate. Reaction R04109 (hemA), as in step 1 of module M00926.
Step 2: (S)-4-Amino-5-oxopentanoate => 5-Aminolevulinate. Reaction R02272 (K8L98_03500, hemL), as in step 2 of module M00926.
Step 3: 5-Aminolevulinate => Porphobilinogen. Reaction R00036 (hemB), as in step 3 of module M00926.
Step 4: Porphobilinogen => Hydroxymethylbilane. Reaction R00084 (hemC), as in step 4 of module M00926.
Step 5: Hydroxymethylbilane => Uroporphyrinogen III. Reaction R03165 (K8L98_07285, K8L98_18590), as in step 5 of module M00926.
Step 6: Uroporphyrinogen III => Precorrin 2. 2 S-Adenosyl-L-methionine + Uroporphyrinogen III <=> 2 S-Adenosyl-L-homocysteine + Precorrin 2 (R03194, EC 2.1.1.107). Catalysed by uroporphyrin-III C-methyltransferase: cobA (K8L98_03355), cobA (K8L98_10685), cobA (K8L98_13670).
Step 7: Precorrin 2 => Sirohydrochlorin. Precorrin 2 + NAD+ <=> Sirohydrochlorin + NADH + H+ (R03947, EC 1.3.1.76). Catalysed by precorrin-2 dehydrogenase: K8L98_10695.
Step 8: Sirohydrochlorin => Siroheme. Siroheme + 2 H+ <=> Fe2+ + Sirohydrochlorin (R02864, EC 4.99.1.4). Catalysed by sirohydrochlorin ferrochelatase: K8L98_10690.

Tetrahydrofolate biosynthesis, GTP => THF (module M00126, complete in this genome):
Step 1: GTP => Formamidopyrimidine nucleoside triphosphate. GTP + H2O <=> Formamidopyrimidine nucleoside triphosphate (R00428, EC 3.5.4.16). Catalysed by GTP cyclohydrolase IA: folE (K8L98_16510); GTP cyclohydrolase IB: folE2 (K8L98_19785).
Step 2: Formamidopyrimidine nucleoside triphosphate => 2,5-Diaminopyrimidine nucleoside triphosphate. Formamidopyrimidine nucleoside triphosphate + H2O <=> 2,5-Diaminopyrimidine nucleoside triphosphate + Formate (R05046, EC 3.5.4.16). Catalysed by GTP cyclohydrolase IA: folE; GTP cyclohydrolase IB: folE2.
Step 3: 2,5-Diaminopyrimidine nucleoside triphosphate <=> 2,5-Diamino-6-(5'-triphosphoryl-3',4'-trihydroxy-2'-oxopentyl)-amino-4-oxopyrimidine (R05048, EC 3.5.4.16). Catalysed by GTP cyclohydrolase IA: folE; GTP cyclohydrolase IB: folE2.
Step 4: 2,5-Diamino-6-(5'-triphosphoryl-3',4'-trihydroxy-2'-oxopentyl)-amino-4-oxopyrimidine => 7,8-Dihydroneopterin 3'-triphosphate. 7,8-Dihydroneopterin 3'-triphosphate + H2O <=> 2,5-Diamino-6-(5'-triphosphoryl-3',4'-trihydroxy-2'-oxopentyl)-amino-4-oxopyrimidine (R04639, EC 3.5.4.16). Catalysed by GTP cyclohydrolase IA: folE; GTP cyclohydrolase IB: folE2.
Step 5: 7,8-Dihydroneopterin 3'-triphosphate => Dihydroneopterin phosphate. Reaction R04638. No gene is listed for this step.
Step 6: Dihydroneopterin phosphate => 7,8-Dihydroneopterin. Reaction R04621. No gene is listed for this step.
Alternative to steps 5-6: 7,8-Dihydroneopterin 3'-triphosphate => 7,8-Dihydroneopterin. 7,8-Dihydroneopterin 3'-triphosphate + 3 H2O <=> 7,8-Dihydroneopterin + 3 Orthophosphate (R04620, EC 3.1.3.1). Catalysed by alkaline phosphatase: K8L98_14675; alkaline phosphatase D: K8L98_02095, K8L98_03975, K8L98_20700.
Step 7: 7,8-Dihydroneopterin => 6-(Hydroxymethyl)-7,8-dihydropterin. 7,8-Dihydroneopterin <=> Glycolaldehyde + 6-(Hydroxymethyl)-7,8-dihydropterin (R03504, EC 4.1.2.25). Catalysed by 7,8-dihydroneopterin aldolase/epimerase/oxygenase: folB (K8L98_00485).
Step 8: 6-(Hydroxymethyl)-7,8-dihydropterin => 6-Hydroxymethyl-7,8-dihydropterin diphosphate. ATP + 6-(Hydroxymethyl)-7,8-dihydropterin <=> AMP + 6-Hydroxymethyl-7,8-dihydropterin diphosphate (R03503, EC 2.7.6.3). Catalysed by 2-amino-4-hydroxy-6-hydroxymethyldihydropteridine diphosphokinase: folK (K8L98_00490).
Step 9: From the product of step 7: 6-(Hydroxymethyl)-7,8-dihydropterin => Dihydropteroate. 6-(Hydroxymethyl)-7,8-dihydropterin + 4-Aminobenzoate <=> Dihydropteroate + H2O (R03066, EC 2.5.1.15). Catalysed by dihydropteroate synthase: folP (K8L98_00480).
Step 10: From the product of step 8: 6-Hydroxymethyl-7,8-dihydropterin diphosphate => Dihydropteroate. 6-Hydroxymethyl-7,8-dihydropterin diphosphate + 4-Aminobenzoate <=> Diphosphate + Dihydropteroate (R03067, EC 2.5.1.15). Catalysed by dihydropteroate synthase: folP.
Step 11: Dihydropteroate => Dihydrofolate. ATP + Dihydropteroate + L-Glutamate <=> ADP + Orthophosphate + Dihydrofolate (R02237, EC 6.3.2.12, 6.3.2.17). Catalysed by dihydrofolate synthase / folylpolyglutamate synthase: K8L98_18540.
Step 12: Dihydrofolate <=> Tetrahydrofolate. Tetrahydrofolate + NAD+ <=> Dihydrofolate + NADH + H+ (R00936, EC 1.5.1.3). Catalysed by dihydrofolate reductase: K8L98_15840. Alternatively: Tetrahydrofolate + NADP+ <=> Dihydrofolate + NADPH + H+ (R00939, EC 1.5.1.3). Catalysed by dihydrofolate reductase: K8L98_15840.

Pyrimidine ribonucleotide biosynthesis, UMP => UDP/UTP,CDP/CTP (module M00052, complete in this genome):
Step 1: UMP <=> UDP. ATP + UMP <=> ADP + UDP (R00158, EC 2.7.4.22). Catalysed by uridylate kinase: pyrH (K8L98_11145).
Step 2: UDP <=> UTP. ATP + UDP <=> ADP + UTP (R00156, EC 2.7.4.6). Catalysed by nucleoside-diphosphate kinase: ndk (K8L98_16485).
Step 3: UTP => CTP. ATP + UTP + Ammonia <=> ADP + Orthophosphate + CTP (R00571, EC 6.3.4.2). Catalysed by CTP synthase: K8L98_23885. Alternatively: ATP + UTP + L-Glutamine + H2O <=> ADP + Orthophosphate + CTP + L-Glutamate (R00573, EC 6.3.4.2). Catalysed by CTP synthase: K8L98_23885.
Step 4: CTP <=> CDP. ATP + CDP <=> ADP + CTP (R00570, EC 2.7.4.6). Catalysed by nucleoside-diphosphate kinase: ndk.

NAD biosynthesis, aspartate => quinolinate => NAD (module M00115, complete in this genome):
Step 1: L-Aspartate => Iminoaspartate. L-Aspartate + Oxygen <=> Iminoaspartate + Hydrogen peroxide (R00481, EC 1.4.3.16). Catalysed by L-aspartate oxidase: nadB (K8L98_18415).
Step 2: Iminoaspartate => Quinolinate. Quinolinate + 2 H2O + Orthophosphate <=> Iminoaspartate + Glycerone phosphate (R04292, EC 2.5.1.72). Catalysed by quinolinate synthase: nadA (K8L98_18405).
Step 3: Quinolinate => Nicotinate D-ribonucleotide. Nicotinate D-ribonucleotide + Diphosphate + CO2 <=> Quinolinate + 5-Phospho-alpha-D-ribose 1-diphosphate (R03348, EC 2.4.2.19). Catalysed by nicotinate-nucleotide pyrophosphorylase (carboxylating): nadC (K8L98_18410).
Step 4: Nicotinate D-ribonucleotide => Deamino-NAD+. ATP + Nicotinate D-ribonucleotide <=> Diphosphate + Deamino-NAD+ (R03005, EC 2.7.7.18). Catalysed by nicotinate-nucleotide adenylyltransferase: nadD (K8L98_02665), K8L98_18065.
Step 5: Deamino-NAD+ => NAD+. ATP + Deamino-NAD+ + Ammonia <=> AMP + Diphosphate + NAD+ (R00189, EC 6.3.1.5). Catalysed by NAD+ synthase: nadE (K8L98_02670).

Pantothenate biosynthesis, valine/L-aspartate => pantothenate (module M00119, complete in this genome):
Step 1: L-Valine <=> 3-Methyl-2-oxobutanoic acid. L-Valine + 2-Oxoglutarate <=> 3-Methyl-2-oxobutanoic acid + L-Glutamate (R01214, EC 2.6.1.42). Catalysed by branched-chain amino acid aminotransferase: ilvE (K8L98_18680).
Step 2: 3-Methyl-2-oxobutanoic acid => 2-Dehydropantoate. 5,10-Methylenetetrahydrofolate + 3-Methyl-2-oxobutanoic acid + H2O <=> Tetrahydrofolate + 2-Dehydropantoate (R01226, EC 2.1.2.11). Catalysed by 3-methyl-2-oxobutanoate hydroxymethyltransferase: panB (K8L98_16320).
Step 3: 2-Dehydropantoate => (R)-Pantoate. (R)-Pantoate + NADP+ <=> 2-Dehydropantoate + NADPH + H+ (R02472, EC 1.1.1.169). Catalysed by 2-dehydropantoate 2-reductase: K8L98_09870, K8L98_10425.
Step 4: New starting compound: L-Aspartate => beta-Alanine. L-Aspartate <=> beta-Alanine + CO2 (R00489, EC 4.1.1.11). Catalysed by aspartate 1-decarboxylase: panD (K8L98_16310).
Step 5: (R)-Pantoate + beta-Alanine => Pantothenate. ATP + (R)-Pantoate + beta-Alanine <=> AMP + Diphosphate + Pantothenate (R02473, EC 6.3.2.1). Catalysed by pantoate--beta-alanine ligase: panC (K8L98_16315).

Coenzyme A biosynthesis, pantothenate => CoA (module M00120, complete in this genome):
Step 1: Pantothenate => D-4'-Phosphopantothenate. ATP + Pantothenate <=> ADP + D-4'-Phosphopantothenate (R03018, EC 2.7.1.33). Catalysed by type III pantothenate kinase: K8L98_00445.
Step 2: D-4'-Phosphopantothenate => (R)-4'-Phosphopantothenoyl-L-cysteine. CTP + D-4'-Phosphopantothenate + L-Cysteine <=> CMP + Diphosphate + (R)-4'-Phosphopantothenoyl-L-cysteine (R04231, EC 6.3.2.5). Catalysed by phosphopantothenoylcysteine decarboxylase / phosphopantothenate---cysteine ligase: coaBC (K8L98_10730).
Step 3: (R)-4'-Phosphopantothenoyl-L-cysteine => Pantetheine 4'-phosphate. (R)-4'-Phosphopantothenoyl-L-cysteine <=> Pantetheine 4'-phosphate + CO2 (R03269, EC 4.1.1.36). Catalysed by phosphopantothenoylcysteine decarboxylase / phosphopantothenate---cysteine ligase: coaBC.
Step 4: Pantetheine 4'-phosphate => Dephospho-CoA. ATP + Pantetheine 4'-phosphate <=> Diphosphate + Dephospho-CoA (R03035, EC 2.7.7.3). Catalysed by pantetheine-phosphate adenylyltransferase: coaD (K8L98_10360).
Step 5: Dephospho-CoA => CoA. ATP + Dephospho-CoA <=> ADP + CoA (R00130, EC 2.7.1.24). Catalysed by dephospho-CoA kinase: coaE (K8L98_18935).

Molybdenum cofactor biosynthesis, GTP => molybdenum cofactor (module M00880, complete in this genome):
Step 1: GTP => (8S)-3',8-Cyclo-7,8-dihydroguanosine 5'-triphosphate. GTP + S-Adenosyl-L-methionine + Reduced acceptor <=> (8S)-3',8-Cyclo-7,8-dihydroguanosine 5'-triphosphate + 5'-Deoxyadenosine + L-Methionine + Acceptor (R09394, EC 4.1.99.22). Catalysed by GTP 3',8-cyclase: moaA (K8L98_12830).
Step 2: (8S)-3',8-Cyclo-7,8-dihydroguanosine 5'-triphosphate => Precursor Z. (8S)-3',8-Cyclo-7,8-dihydroguanosine 5'-triphosphate + H2O <=> Precursor Z + Diphosphate (R11372, EC 4.6.1.17). Catalysed by cyclic pyranopterin monophosphate synthase: moaC (K8L98_01540).
Step 3: Precursor Z => Molybdopterin. Precursor Z + 2 Thiocarboxy-[sulfur-carrier protein] <=> Molybdopterin + 2 Sulfur-carrier protein (R09395, EC 2.8.1.12). Catalysed by molybdopterin synthase catalytic subunit: K8L98_12815.
Step 4: Molybdopterin => Adenylated molybdopterin. ATP + Molybdopterin <=> Diphosphate + Adenylated molybdopterin (R09726, EC 2.7.7.75). Catalysed by molybdopterin adenylyltransferase: K8L98_19160.
Step 5: Adenylated molybdopterin => Molybdoenzyme molybdenum cofactor. Adenylated molybdopterin + Molybdate <=> Molybdoenzyme molybdenum cofactor + AMP + H2O (R09735, EC 2.10.1.1). Catalysed by molybdopterin molybdotransferase: K8L98_12825.

Adenine ribonucleotide biosynthesis, IMP => ADP,ATP (module M00049, complete in this genome):
Step 1: IMP => N6-(1,2-Dicarboxyethyl)-AMP. GTP + IMP + L-Aspartate <=> GDP + Orthophosphate + N6-(1,2-Dicarboxyethyl)-AMP (R01135, EC 6.3.4.4). Catalysed by adenylosuccinate synthase: K8L98_24730.
Step 2: N6-(1,2-Dicarboxyethyl)-AMP => AMP. N6-(1,2-Dicarboxyethyl)-AMP <=> Fumarate + AMP (R01083, EC 4.3.2.2). Catalysed by adenylosuccinate lyase: purB (K8L98_01770).
Step 3: AMP => ADP. ATP + AMP <=> 2 ADP (R00127, EC 2.7.4.3). Catalysed by adenylate kinase: K8L98_00850.
Step 4: ADP => ATP. ATP + NDP <=> ADP + Nucleoside triphosphate (R00331, EC 2.7.4.6). Catalysed by nucleoside-diphosphate kinase: ndk.

C1-unit interconversion, prokaryotes (module M00140, complete in this genome):
Step 1: Tetrahydrofolate => 5,10-Methylenetetrahydrofolate. 5,10-Methylenetetrahydrofolate + Glycine + H2O <=> Tetrahydrofolate + L-Serine (R00945, EC 2.1.2.1). Catalysed by glycine hydroxymethyltransferase: K8L98_23770.
Step 2: 5,10-Methylenetetrahydrofolate <=> 5,10-Methenyltetrahydrofolate. 5,10-Methylenetetrahydrofolate + NADP+ <=> 5,10-Methenyltetrahydrofolate + NADPH (R01220, EC 1.5.1.5). Catalysed by methylenetetrahydrofolate dehydrogenase (NADP+) / methenyltetrahydrofolate cyclohydrolase: folD (K8L98_17320).
Step 3: 5,10-Methenyltetrahydrofolate <=> 10-Formyltetrahydrofolate. 5,10-Methenyltetrahydrofolate + H2O <=> 10-Formyltetrahydrofolate + H+ (R01655, EC 3.5.4.9). Catalysed by methylenetetrahydrofolate dehydrogenase (NADP+) / methenyltetrahydrofolate cyclohydrolase: folD.
Step 4: 10-Formyltetrahydrofolate => Tetrahydrofolate. Tetrahydrofolate + Formate + ATP <=> ADP + Orthophosphate + 10-Formyltetrahydrofolate (R00943, EC 6.3.4.3). Catalysed by formate--tetrahydrofolate ligase: K8L98_15935.

Lipoic acid biosynthesis, animals and bacteria, octanoyl-ACP => dihydrolipoyl-H => dihydrolipoyl-E2 (module M00883, complete in this genome):
Step 1: Octanoyl-[acp] => [Glycine cleavage system H]-N6-octanoyl-L-lysine. Octanoyl-[acp] + Glycine cleavage system H <=> [Glycine cleavage system H]-N6-octanoyl-L-lysine + Acyl-carrier protein (R12428, EC 2.3.1.181). Catalysed by lipoyl(octanoyl) transferase: K8L98_17440.
Step 2: [Glycine cleavage system H]-N6-octanoyl-L-lysine => Dihydrolipoylprotein. [Glycine cleavage system H]-N6-octanoyl-L-lysine + [Fe-S] cluster scaffold protein carrying a [4Fe-4S]2+ cluster + 2 S-Adenosyl-L-methionine + 2 Reduced [2Fe-2S] ferredoxin + 8 H+ <=> Dihydrolipoylprotein + [Fe-S] cluster scaffold protein + 2 Hydrogen sulfide + 4 Fe2+ + 2 L-Methionine + 2 5'-Deoxyadenosine + 2 Oxidized [2Fe-2S] ferredoxin (R12424, EC 2.8.1.8). Catalysed by lipoyl synthase: lipA (K8L98_21550).
Step 3: Dihydrolipoylprotein => Enzyme N6-(dihydrolipoyl)lysine. Dihydrolipoylprotein + Lipoyl-carrier protein E2 <=> Glycine cleavage system H + Enzyme N6-(dihydrolipoyl)lysine (R12432, EC 2.3.1.204). Catalysed by lipoyl-[GcvH]:protein N-lipoyltransferase: K8L98_24050.

Cobalamin biosynthesis, anaerobic, uroporphyrinogen III => sirohydrochlorin => cobyrinate a,c-diamide (module M00924, partly present):
Step 1: Uroporphyrinogen III => Precorrin 2. Reaction R03194 (cobA), as in step 6 of module M00846.
Step 2: Precorrin 2 => Sirohydrochlorin. Reaction R03947 (K8L98_10695), as in step 7 of module M00846.
Step 3: Sirohydrochlorin => Cobalt-sirohydrochlorin. Sirohydrochlorin + Cobalt ion <=> Cobalt-sirohydrochlorin + 2 H+ (R05807, EC 4.99.1.3). Catalysed by sirohydrochlorin cobaltochelatase: K8L98_13715.
Step 4: Cobalt-sirohydrochlorin => Cobalt-factor III. Cobalt-sirohydrochlorin + S-Adenosyl-L-methionine <=> Cobalt-factor III + S-Adenosyl-L-homocysteine (R05808, EC 2.1.1.151). Catalysed by precorrin-2/cobalt-factor-2 C20-methyltransferase: cobI (K8L98_13690).
Step 5: Cobalt-factor III => Cobalt-precorrin 4. S-Adenosyl-L-methionine + Cobalt-factor III + Reduced acceptor <=> S-Adenosyl-L-homocysteine + Cobalt-precorrin 4 + Acceptor (R11580, EC 2.1.1.272). Catalysed by cobalt-factor III methyltransferase: cobJ (K8L98_13720).
Step 6: Cobalt-precorrin 4 => Cobalt-precorrin 5A. Cobalt-precorrin 4 + S-Adenosyl-L-methionine <=> Cobalt-precorrin 5A + S-Adenosyl-L-homocysteine (R05810, EC 2.1.1.271). Catalysed by precorrin-4/cobalt-precorrin-4 C11-methyltransferase: cobM (K8L98_13685).
Step 7: Cobalt-precorrin 5A => Cobalt-precorrin 5B. Cobalt-precorrin 5A + H2O <=> Cobalt-precorrin 5B + Acetaldehyde (R07772, EC 3.7.1.12). Catalysed by cobalt-precorrin 5A hydrolase: K8L98_13680.
Step 8: Cobalt-precorrin 5B => Cobalt-precorrin 6. Cobalt-precorrin 5B + S-Adenosyl-L-methionine <=> Cobalt-precorrin 6 + S-Adenosyl-L-homocysteine (R07773, EC 2.1.1.195). Catalysed by cobalt-precorrin-5B (C1)-methyltransferase: K8L98_13700.
Step 9: Cobalt-precorrin 6 => Cobalt-dihydro-precorrin 6. Cobalt-precorrin 6 + NADH + H+ <=> Cobalt-dihydro-precorrin 6 + NAD+ (R05812, EC 1.3.1.106). Catalysed by precorrin-6A/cobalt-precorrin-6A reductase: cobK (K8L98_13710).
